860.14 (emmamglass/ProbioticsAndWomensHealth): beta-Alanine metabolism
Organism: Fusobacterium periodonticum
3 reactions and 3 genes.
The model file names no subsystems; reactions are grouped by the subsystem or pathway that their identifiers have in BiGG, VMH, KEGG or MetaCyc, so a group may be only a fragment of its pathway.
Gene identifiers with a prefix, such as psyt:DSAG12_01122, appear to be sequence matches in KEGG and can belong to other species.

1. Propanoyl-Coa:(Acceptor) 2,3-Oxidoreductase, EC 1.3.99.3
   FADH2 + Acrylyl-CoA → FAD + Propionyl-CoA  (cytosol)
   Genes: psyt:DSAG12_01122

2. 3-aminopropanal:NAD+ oxidoreductase, EC 1.2.1.-, 1.2.1.19, 1.2.1.3
   3-Aminopropanal + H2O + NAD ⇌ beta-Alanine + NADH + 2 H+  (cytosol)
   Genes: fpd:CTM68_06535

3. Malonyl-CoA Decarboxylase, EC 4.1.1.9
   H+ + Malonyl-CoA → CO2 + Acetyl-CoA  (cytosol)
   Genes: sme:SMa0151